Helicobacter_pylori_26695_SEED_model (yw595/SEED): Riboflavin, FMN and FAD metabolism
Organism: Helicobacter pylori 26695
8 reactions and 6 genes.

reaction | equation | compartment | EC | gene rule | PMID
GTP 7,8-8,9-dihydrolase (pyrophosphate-forming) | 3 H2O + GTP => PPi + Formate + H+ + 2,5-Diamino-6-(5'-phosphoribosylamino)-4-pyrimidineone | cytosol | 3.5.4.25 | peg.793 and peg.795 | -
2,5-Diamino-6-hydroxy-4-(5-phosphoribosylamino)-pyrimidine | H2O + H+ + 2,5-Diamino-6-(5'-phosphoribosylamino)-4-pyrimidineone => NH3 + 5-Amino-6--5-phosphoribosylaminouracil | cytosol | 3.5.4.26 | peg.1492 | -
5-amino-6-(5-phosphoribitylamino)uracil:NADP+ 1'-oxidoreductase | NADP + 5-Amino-6--5-phosphoribitylaminouracil <=> NADPH + H+ + 5-Amino-6--5-phosphoribosylaminouracil | cytosol | 1.1.1.193 | peg.1492 | -
3,4-Dihydroxy-2-butanone 4-phosphate synthase | D-Ribulose5-phosphate => Formate + H+ + 3-4-dihydroxy-2-butanone4-phosphate | cytosol | 4.1.99.12 | peg.793 and peg.795 | -
6,7-Dimethyl-8-(1-D-ribityl)lumazine:6,7-dimethyl-8-(1-D-ribityl) | 4--1-D-Ribitylamino-5-aminouracil + 3-4-dihydroxy-2-butanone4-phosphate <=> 2 H2O + Phosphate + H+ + 6-7-Dimethyl-8--1-D-ribityllumazine | cytosol | 2.5.1.78 | peg.2 | -
6,7-Dimethyl-8-(1-D-ribityl)lumazine:6,7-dimethyl-8-(1-D-ribityl) | 2 6-7-Dimethyl-8--1-D-ribityllumazine => Riboflavin + 4--1-D-Ribitylamino-5-aminouracil | cytosol | 2.5.1.9 | peg.1560 | -
ATP:riboflavin 5'-phosphotransferase | ATP + Riboflavin <=> ADP + FMN | cytosol | 2.7.1.26 | peg.1074 | -
ATP:FMN adenylyltransferase | ATP + FMN => PPi + FAD | cytosol | 2.7.7.2 | peg.1074 | -